De Novo Triacylglycerol Biosynthesis TG(14:1(9Z)/22:5(7Z,10Z,13Z,16Z,19Z)/18:3(6Z,9Z,12Z)) (SMP0021149, PW022024)

Organism: Homo sapiens
Category: Metabolite Pathway / Metabolic

Summary
A triglyceride (TG, triacylglycerol, TAG, or triacylglyceride) is an ester derived from glycerol and three fatty acids. Triglycerides are the main constituents of body fat in humans and other animals, as well as vegetable fat. They are also present in the blood to enable the bidirectional transference of adipose fat and blood glucose from the liver, and are a major component of human skin oils. (Wikipedia) De novo biosynthesis of triglycerides is also known as the phosphatidic acid pathway, and it is mainly associated with the liver and adipose tissue. All membrane-localized enzymes are coloured dark green in the image. First, dihydroxyacetone phosphate (or glycerone phosphate) from glycolysis is used by the cytosolic enzyme glycerol-3-phosphate dehydrogenase [NAD(+)] to synthesize sn-glycerol 3-phosphate. Second, the mitochondrial outer membrane enzyme glycerol-3-phosphate acyltransferase esterifies an acyl-group to the sn-1 position of sn-glycerol 3-phosphate to form 1-acyl-sn-glycerol 3-phosphate (lysophosphatidic acid or LPA). The next three steps are localized to the endoplasmic reticulum membrane. The enzyme 1-acyl-sn-glycerol-3-phosphate acyltransferase converts LPA into phosphatidic acid (1,2-diacyl-sn-glycerol 3-phosphate) by esterifying an acyl-group to the sn-2 position of the glycerol backbone. Next, magnesium-dependent phosphatidate phosphatase catalyzes the conversion of phosphatidic acid into diacylglycerol. Last, the enzyme diacylglycerol O-acyltransferase synthesizes triacylglycerol from diacylglycerol and a fatty acyl-CoA.

Reactions and transport
1. NADH + Dihydroxyacetone phosphate + Hydrogen Ion => NAD + Glycerol 3-phosphate; catalysed by Glycerol-3-phosphate dehydrogenase [NAD(+)], cytoplasmic (GPD1)
2. Myristoleoyl-CoA + Glycerol 3-phosphate => Coenzyme A + LPA(14:1(9Z)/0:0); catalysed by Glycerol-3-phosphate acyltransferase 1, mitochondrial (GPAM)
3. Clupanodonoyl-CoA + LPA(14:1(9Z)/0:0) => Coenzyme A + PA(14:1(9Z)/22:5(7Z,10Z,13Z,16Z,19Z)); catalysed by 1-acyl-sn-glycerol-3-phosphate acyltransferase alpha (AGPAT1)
4. Water + PA(14:1(9Z)/22:5(7Z,10Z,13Z,16Z,19Z)) => DG(14:1(9Z)/22:5(7Z,10Z,13Z,16Z,19Z)/0:0) + Phosphate; catalysed by Phosphatidate phosphatase LPIN1 (LPIN1)
5. DG(14:1(9Z)/22:5(7Z,10Z,13Z,16Z,19Z)/0:0) + gamma-Linolenoyl-CoA => Coenzyme A + TG(14:1(9Z)/22:5(7Z,10Z,13Z,16Z,19Z)/18:3(6Z,9Z,12Z)); catalysed by Diacylglycerol O-acyltransferase 1 (DGAT1)

Linked pathways
Glycolysis via Dihydroxyacetone phosphate

Proteins
Glycerol-3-phosphate acyltransferase 1, mitochondrial (GPAM, Q9HCL2); Glycerol-3-phosphate dehydrogenase [NAD(+)], cytoplasmic (GPD1, P21695); 1-acyl-sn-glycerol-3-phosphate acyltransferase alpha (AGPAT1, Q99943); Diacylglycerol O-acyltransferase 1 (DGAT1, O75907); Phosphatidate phosphatase LPIN1 (LPIN1, Q14693)

Metabolites
Clupanodonoyl-CoA; Coenzyme A; DG(14:1(9Z)/22:5(7Z,10Z,13Z,16Z,19Z)/0:0); Dihydroxyacetone phosphate; Glycerol 3-phosphate; Hydrogen Ion; LPA(14:1(9Z)/0:0); Myristoleoyl-CoA; NAD; NADH; PA(14:1(9Z)/22:5(7Z,10Z,13Z,16Z,19Z)); Phosphate; TG(14:1(9Z)/22:5(7Z,10Z,13Z,16Z,19Z)/18:3(6Z,9Z,12Z)); Water; gamma-Linolenoyl-CoA

References
PMID 18238778, PMID 21873652, PMID 16214399, PMID 8944226, PMID 24549054, PMID 7772607, PMID 14702039, PMID 17974005